MD3 (SystemsBioinformatics/pub-data): genome-scale metabolic model of Pseudomonas putida KT2440
File MD3.mat in the GitHub repository SystemsBioinformatics/pub-data.

The model has 1718 reactions, 1722 metabolites and 1264 genes. Metabolites by compartment: cytosol 1266, periplasm 322, extracellular space 132, thylakoid membrane 2.

Subsystems (reactions, genes):
- MetaDraft reactions bigg2v1-psd: 725, 709
- MetaDraft reactions bigg2-eco43: 556, 328
- Glycerophospholipid Metabolism: 145, 21
- Transport: 137, 147
- Transport, Inner Membrane: 118, 75
- MetaDraft reactions bigg2v1-bsu: 113, 49
- MetaDraft reactions bigg2v1-gme: 79, 43
- Cofactor and Prosthetic Group Biosynthesis: 64, 48
- Purine Metabolism: 53, 36
- Alternate Carbon Metabolism: 52, 37
- Amino acids and related molecules: 48, 4
- Inorganic Ion Transport and Metabolism: 42, 34
- MetaDraft reactions bigg2-ssp: 39, 14
- Cell Envelope Biosynthesis: 38, 16
- MetaDraft reactions bigg2-mtu: 38, 19
- Lipopolysaccharide Biosynthesis / Recycling: 35, 27
- Nucleotide Salvage Pathway: 34, 25
- Fatty Acid  Biosynthesis: 33, 11
- Porphyrin and Chlorophyll Metabolism: 33, 32
- Arginine and Proline Metabolism: 32, 45
- Pyrimidine Metabolism: 32, 22
- Murein Recycling: 30, 24
- Membrane Lipid Metabolism: 28, 7
- MetaDraft reactions bigg2-sel: 27, 28
- B-Ketoadipate pathway: 26, 28
- PHAs Metabolism: 26, 5
- Transport, Outer Membrane: 25, 14
- Fatty Acid Metabolism: 25, 10
- MetaDraft reactions bigg2-tma: 24, 6
- Methionine Metabolism: 23, 23
- Glycolysis: 22, 26
- Glycine, Serine and threonine metabolism: 22, 41
- MetaDraft reactions bigg2v1-stm: 21, 14
- MetaDraft reactions lab-llav2: 20, 11
- MetaDraft reactions bigg2v1-kpn: 20, 18
- Phenylalanine Tyrosine Tryptophan Biosynthesis: 20, 24
- MetaDraft reactions bigg2-sfl2: 19, 13
- Glutamate Metabolism: 18, 22
- Lipids: 18, 3
- Fatty Acid Synthesis: 17, 3
- TCA Cycle: 16, 22
- Oxidative Phosphorylation: 16, 51
- Reactions with no subsystem: 16, 0
- Lysine Metabolism: 15, 24
- Unassigned: 15, 18
- Histidine Metabolism: 15, 16
- Cysteine Metabolism: 13, 12
- Fatty acid biosynthesis: 12, 1
- Sulfur Metabolism: 11, 12
- Lysine Biosynthesis: 11, 13
- Pantothenate and CoA Biosynthesis: 11, 12
- Valine, leucine and isoleucine degradation: 11, 12
- Urea cycle/amino group metabolism: 10, 13
- Folate Biosynthesis: 10, 10
- Nitrogen Metabolism: 10, 12
- Steroid biosynthesis: 10, 9
- Valine, Leucine, and Isoleucine Metabolism: 10, 9
- Gluconeogenesis: 9, 11
- Riboflavin Metabolism: 9, 9
- Energy Metabolism: 9, 9
- Murein Biosynthesis: 9, 12
- Sulfolipid Biosynthesis: 9, 1
- Vitamin B6 Metabolism: 8, 8
- Alanine and Aspartate Metabolism: 8, 9
- Nicotinate and Nicotinamide: 8, 8
- Homogentisate Pathway: 7, 8
- Redox Metabolism: 7, 5
- MetaDraft reactions bigg2-ype: 7, 4
- Pentose Phosphate Pathway: 7, 6
- Carbohydrates and related molecules: 6, 8
- Peptidoglycan Biosynthesis: 6, 7
- Amino Acid Metabolism: 6, 4
- Phenylacetyl-CoA pathway: 6, 13
- Membrane Metabolism: 6, 3
- Transport Inner Membrane: 5, 4
- Propanoate Metabolism: 5, 5
- Exchange: 5, 5
- MetaDraft reactions bigg2-hpy: 5, 5
- Glycine and Serine Metabolism: 5, 4
- One Carbon pool by folate: 5, 7
- Aminosugar Metabolism: 5, 4
- Glycolysis/Gluconeogenesis: 5, 4
- Porphyrin and chlorophyll metabolism: 5, 5
- MetaDraft reactions bigg2-sau: 5, 5
- Methylglyoxal Metabolism: 4, 6
- tRNA modification: queuosine: 4, 4
- Transport Outer Membrane: 4, 2
- Cell wall: 4, 3
- Central Metabolism: 3, 4
- Phenylalanine tyrosine and tryptophan biosynthesis: 3, 2
- Aromatic Compound degradation: 3, 3
- MetaDraft reactions bigg2v1-clj: 3, 4
- Thiamine Metabolism: 3, 3
- Murein lpp biosynthesis: 3, 3
- Other: 3, 5
- Synthesis and degradation of Ketones Bodies: 3, 4
- Nucleotide Metabolism: 3, 2
- Cofactor biosynthesis: Thiamine (B1): 3, 2
- Peptidoglycan Metabolism: 3, 1
- Glycolate metabolism: 3, 5
- Lipopolysaccharide/O-antigen Biosynthesis: 3, 4
- Lipopolysaccharide biosynthesis: 3, 1
- Ribose Metabolism: 3, 3
- aminophosphonate metabolism: 2, 2
- Purine metabolism: 2, 2
- Threonine and Lysine Metabolism: 2, 2
- Cofactor biosynthesis: Biotin biosynthesis: 2, 1
- Galactoglycerolipid metabolism: 2, 1
- 4 hydroxyphenylacetate catabolism: 2, 1
- Methane Metabolism: 2, 8
- Glyoxylate and dicarboxylate metabolism: 2, 2
- iron metabolism: 2, 2
- Fructose Metabolism: 2, 3
- Metabolism of other amino acids: Glutathione metabolism: 2, 2
- Glyoxylate Metabolism: 2, 1
- Others: 2, 2
- Tyrosine metabolism: 2, 2
- Pyruvate Met: 2, 2
- Tyrosine, Tryptophan, and Phenylalanine Metabolism: 2, 1
- tRNA charging: 2, 2
- Aromatic Acid Breakdown: 1, 1
- Murein Biosynthesis/Recycling: 1, 1
- PHB byosynthesis: 1, 1
- Valine leucine and isoleucine biosynthesis: 1, 1
- C5-Branched dibasic acid metabolism: 1, 1
- Glycerolipid metabolism: 1, 1
- Arginine and proline metabolism: 1, 1
- Amino acid metabolism: Cysteine and Methionine metabolism: 1, 1
- Amino acid metabolism: Proline and Arginine metabolism: 1, 1
- Glycogen and sucrose metabolism: 1, 1
- Cofactor biosynthesis: Vitamin B12: 1, 1
- Vitamins and Cofactor Biosynthesis: 1, 1
- Transport: Inner Membrane: 1, 1
- Sugar Metabolism: 1, 1
- Proline Biosynthesis: 1, 1
- Lipopolysaccharide Biosynthesis Recycling: 1, 3
- Membrane bioenergetics: 1, 1
- Folate Metabolism: 1, 1
- Gallic acid Metabolism: 1, 1
- Transport Extracellular: 1, 1
- pyruvate metabolism: 1, 1
- Glutathione Metabolism: 1, 3
- Transport, Outer Membrane Porin: 1, 1
- Pyruvate metabolism: 1, 1
- Respiratory chain: 1, 1
- Inositol phosphate metabolism: 1, 1
- Folate biosynthesis: 1, 1
- others: 1, 2
- Pantothenate and CoA Metabolism: 1, 2
- Biomass and maintenance functions: 1, 2
- Nitrogen metabolism: 1, 1
- Nitrite Metabolism: 1, 1
- Purine and Pyrimidine Biosynthesis: 1, 1
- Translation: 1, 1
- Citric Acid Cycle: 1, 1
- MetaDraft reactions bigg2-sbo1: 1, 1
- Glutamate metabolism: 1, 1

Biomass reaction BiomassKT TEMP: 0.05 5-Methyltetrahydrofolate + 5e-05 Acetyl-CoA + 0.488 L-Alanine + 0.001 AMP + 0.281 L-Arginine + 0.229 L-Asparagine + 0.229 L-Aspartate + 45.7318 ATP + 6e-06 Coenzyme A + 0.0005 Cyclopropane phosphatidylethanolamine (dihexadec-9,10-cyclo-anoyl, n-C16:0 cyclo) + 0.0005 Cyclopropane phosphatidylethanolamine (dioctadec-11,12-cyclo-anoyl, n-C18:0 cyclo) + 0.0005 Cyclopropane phosphatidylglycerol (dihexadec-9,10-cyclo-anoyl, n-C16:0 cyclo) + 0.0005 Cyclopropane phosphatidylglycerol (dioctadec-11,12-cyclo-anoyl, n-C18:0 cyclo) + 0.126 CTP + 0.087 L-Cysteine + 0.0247 DATP C10H12N5O12P3 + 0.0254 DCTP C9H12N3O13P3 + 0.0254 DGTP C10H12N5O13P3 + 0.0247 DTTP + 1e-05 Flavin adenine dinucleotide oxidized + 0.25 L-Glutamine + 0.25 L-Glutamate + 0.582 Glycine + 0.203 GTP + 45.5608 H2O + 0.0005 Heme O + 0.09 L-Histidine + 0.276 L-Isoleucine + 0.428 L-Leucine + 0.326 L-Lysine + 0.146 L-Methionine + 0.00215 Nicotinamide adenine dinucleotide + 5e-05 Nicotinamide adenine dinucleotide - reduced + 0.00013 Nicotinamide adenine dinucleotide phosphate + 0.0004 Nicotinamide adenine dinucleotide phosphate - reduced + 0.0005 Phosphatidylethanolamine (didodecanoyl, n-C12:0) + 0.0005 Phosphatidylethanolamine (dihexadecanoyl, n-C16:0) + 0.0005 Phosphatidylethanolamine (dihexadec-9enoyl, n-C16:1) + 0.0005 Phosphatidylethanolamine (dioctadecanoyl, n-C18:0) + 0.0005 Phosphatidylethanolamine (dioctadec-11-enoyl, n-C18:1) + 0.0005 Phosphatidylglycerol (didodecanoyl, n-C12:0) + 0.0005 Phosphatidylglycerol (dihexadecanoyl, n-C16:0) + 0.0005 Phosphatidylglycerol (dioctadecanoyl, n-C18:0) + 0.176 L-Phenylalanine + 0.21 L-Proline + 0.035 Putrescine + 0.205 L-Serine + 0.0005 Siroheme + 3e-06 Succinyl-CoA + 0.241 L-Threonine + 0.054 L-Tryptophan + 0.131 L-Tyrosine + 0.003 UDPglucose + 0.136 UTP + 0.402 L-Valine => 45.5608 ADP + 45.5603 H+ + 45.5628 Phosphate + 0.7302 Diphosphate

Biomass reaction E. coli biomass objective function (iML1515) - core - with 75.37 GAM estimate: 0.000223 10-Formyltetrahydrofolate [cytosol] + 2.6e-05 [2Fe-2S] iron-sulfur cluster [cytosol] + 0.000223 2-Octaprenyl-6-hydroxyphenol [cytosol] + 0.00026 [4Fe-4S] iron-sulfur cluster [cytosol] + 0.513689 L-Alanine [cytosol] + 0.000223 S-Adenosyl-L-methionine [cytosol] + 0.295792 L-Arginine [cytosol] + 0.241055 L-Asparagine [cytosol] + 0.241055 L-Aspartate [cytosol] + 75.5522 ATP [cytosol] + 2e-06 Biotin [cytosol] + 0.005205 Calcium [cytosol] + 0.005205 Chloride [cytosol] + 0.000576 Coenzyme A [cytosol] + 2.5e-05 Co2+ [cytosol] + 0.133508 CTP [cytosol] + 0.000709 Copper [cytosol] + 0.09158 L-Cysteine [cytosol] + 0.026166 DATP C10H12N5O12P3 [cytosol] + 0.027017 DCTP C9H12N3O13P3 [cytosol] + 0.027017 DGTP C10H12N5O13P3 [cytosol] + 0.026166 DTTP [cytosol] + 0.000223 Flavin adenine dinucleotide oxidized [cytosol] + 0.006715 Fe2+ [cytosol] + 0.007808 Iron (Fe3+) [cytosol] + 0.26316 L-Glutamine [cytosol] + 0.26316 L-Glutamate [cytosol] + 0.612638 Glycine [cytosol] + 0.215096 GTP [cytosol] + 70.0288 H2O [cytosol] + 0.094738 L-Histidine [cytosol] + 0.290529 L-Isoleucine [cytosol] + 0.195193 Potassium [cytosol] + 0.019456 KDO(2)-lipid IV(A) [extracellular space] + 0.450531 L-Leucine [cytosol] + 0.343161 L-Lysine [cytosol] + 0.153686 L-Methionine [cytosol] + 0.008675 Magnesium [cytosol] + 0.000223 5,10-Methylenetetrahydrofolate [cytosol] + 0.000691 Manganese [cytosol] + 7e-06 Molybdate [cytosol] + 0.013894 Two disacharide linked murein units, pentapeptide crosslinked tetrapeptide (A2pm->D-ala) (middle of chain) [periplasm] + 0.001831 Nicotinamide adenine dinucleotide [cytosol] + 0.000447 Nicotinamide adenine dinucleotide phosphate [cytosol] + 0.013013 Ammonium [cytosol] + 0.000323 Nickel [cytosol] + 0.063814 Phosphatidylethanolamine (dihexadecanoyl, n-C16:0) [periplasm] + 0.075214 Phosphatidylethanolamine (dihexadec-9enoyl, n-C16:1) [periplasm] + 0.185265 L-Phenylalanine [cytosol] + 0.000223 Protoheme [cytosol] + 0.221055 L-Proline [cytosol] + 0.000223 Pyridoxal 5'-phosphate [cytosol] + 0.000223 Riboflavin [cytosol] + 0.215792 L-Serine [cytosol] + 0.000223 Siroheme [cytosol] + 0.004338 Sulfate [cytosol] + 9.8e-05 Succinyl-CoA [cytosol] + 0.000223 5,6,7,8-Tetrahydrofolate [cytosol] + 0.000223 Thiamine diphosphate [cytosol] + 0.253687 L-Threonine [cytosol] + 0.056843 L-Tryptophan [cytosol] + 0.137896 L-Tyrosine [cytosol] + 5.5e-05 Undecaprenyl diphosphate [cytosol] + 0.144104 UTP [cytosol] + 0.423162 L-Valine [cytosol] + 0.000341 Zinc [cytosol] => 75.3772 ADP [cytosol] + 75.3772 H+ [cytosol] + 75.3732 Phosphate [cytosol] + 0.773903 Diphosphate [cytosol]